Keratan sulfate degradation in Homo sapiens
Subsystem of MDAMB_231 (SysBioChalmers/EnzymeConstrained_humanModels), a genome-scale metabolic model of Homo sapiens. It holds 76 reactions and 13 genes.

- H2O + keratan sulfate I => 6-deoxy-L-galactose + keratan sulfate I, degradation product 1 in the extracellular. HMR_7373 (EC 3.2.1.51), encoded by FUCA2 or FUCA1.
- H2O + keratan sulfate I => 6-deoxy-L-galactose + keratan sulfate I, degradation product 1 in the lysosome. HMR_7375 (EC 3.2.1.51), encoded by FUCA2 or FUCA1.
- H2O + keratan sulfate I, degradation product 1 => [protein]-L-asparagine + keratan sulfate I, degradation product 2 in the lysosome. HMR_7376 (EC 3.5.1.26), encoded by AGA.
- H2O + keratan sulfate I, degradation product 2 => keratan sulfate I, degradation product 3 + N-acetylglucosamine in the lysosome. HMR_7377 (EC 3.2.1.96), encoded by ENGASE.
- H2O + keratan sulfate I, degradation product 3 => keratan sulfate I, degradation product 4 + N-acetylneuraminate in the lysosome. HMR_7378 (EC 3.1.6.4, 3.2.1.18, 3.2.1.23, 3.4.16.5), encoded by CTSA and GALNS and GLB1 and NEU1.
- H2O + keratan sulfate I, degradation product 4 => H+ + keratan sulfate I, degradation product 5 + sulfate in the lysosome. HMR_7379 (EC 3.1.6.4, 3.2.1.18, 3.2.1.23, 3.4.16.5), encoded by CTSA and GALNS and GLB1 and NEU1.
- 2 H2O + keratan sulfate I, degradation product 5 => 2 galactose + keratan sulfate I, degradation product 6 in the lysosome. HMR_7380 (EC 3.1.6.4, 3.2.1.18, 3.2.1.23, 3.4.16.5), encoded by CTSA and GALNS and GLB1 and NEU1.
- H2O + keratan sulfate I, degradation product 6 => H+ + keratan sulfate I, degradation product 7 + sulfate in the lysosome. HMR_7381 (EC 3.1.6.14), encoded by GNS.
- 2 H2O + keratan sulfate I, degradation product 7 => keratan sulfate I, degradation product 8 + 2 N-acetylglucosamine in the lysosome. HMR_7383 (EC 3.2.1.52), encoded by HEXB or HEXD or HEXA.
- H2O + keratan sulfate I, degradation product 8 => galactose + keratan sulfate I, degradation product 9 in the lysosome. HMR_7384 (EC 3.1.6.4, 3.2.1.18, 3.2.1.23, 3.4.16.5), encoded by CTSA and GALNS and GLB1 and NEU1.
- H2O + keratan sulfate I, degradation product 9 => H+ + keratan sulfate I, degradation product 10 + sulfate in the lysosome. HMR_7385 (EC 3.1.6.14), encoded by GNS.
- H2O + keratan sulfate I, degradation product 10 => keratan sulfate I, degradation product 11 + N-acetylglucosamine in the lysosome. HMR_7386 (EC 3.2.1.52), encoded by HEXB or HEXD or HEXA.
- H2O + keratan sulfate I, degradation product 11 => galactose + keratan sulfate I, degradation product 12 in the lysosome. HMR_7388 (EC 3.1.6.4, 3.2.1.18, 3.2.1.23, 3.4.16.5), encoded by CTSA and GALNS and GLB1 and NEU1.
- H2O + keratan sulfate I, degradation product 12 => H+ + keratan sulfate I, degradation product 13 + sulfate in the lysosome. HMR_7389 (EC 3.1.6.14), encoded by GNS.
- H2O + keratan sulfate I, degradation product 13 => keratan sulfate I, degradation product 14 + N-acetylglucosamine in the lysosome. HMR_7390 (EC 3.2.1.52), encoded by HEXB or HEXD or HEXA.
- H2O + keratan sulfate I, degradation product 14 => galactose + keratan sulfate I, degradation product 15 in the lysosome. HMR_7392 (EC 3.1.6.4, 3.2.1.18, 3.2.1.23, 3.4.16.5), encoded by CTSA and GALNS and GLB1 and NEU1.
- H2O + keratan sulfate I, degradation product 15 => H+ + keratan sulfate I, degradation product 16 + sulfate in the lysosome. HMR_7393 (EC 3.1.6.14), encoded by GNS.
- H2O + keratan sulfate I, degradation product 16 => keratan sulfate I, degradation product 17 + N-acetylglucosamine in the lysosome. HMR_7394 (EC 3.2.1.52), encoded by HEXB or HEXD or HEXA.
- H2O + keratan sulfate I, degradation product 17 => galactose + keratan sulfate I, degradation product 18 in the lysosome. HMR_7396 (EC 3.1.6.4, 3.2.1.18, 3.2.1.23, 3.4.16.5), encoded by CTSA and GALNS and GLB1 and NEU1.
- H2O + keratan sulfate I, degradation product 18 => H+ + keratan sulfate I, degradation product 19 + sulfate in the lysosome. HMR_7397 (EC 3.1.6.14), encoded by GNS.
- H2O + keratan sulfate I, degradation product 19 => keratan sulfate I, degradation product 20 + N-acetylglucosamine in the lysosome. HMR_7399 (EC 3.2.1.52), encoded by HEXB or HEXD or HEXA.
- H2O + keratan sulfate I, degradation product 20 => galactose + keratan sulfate I, degradation product 21 in the lysosome. HMR_7400 (EC 3.1.6.4, 3.2.1.18, 3.2.1.23, 3.4.16.5), encoded by CTSA and GALNS and GLB1 and NEU1.
- H2O + keratan sulfate I, degradation product 21 => H+ + keratan sulfate I, degradation product 22 + sulfate in the lysosome. HMR_7401 (EC 3.1.6.14), encoded by GNS.
- H2O + keratan sulfate I, degradation product 22 => keratan sulfate I, degradation product 23 + N-acetylglucosamine in the lysosome. HMR_7402 (EC 3.2.1.52), encoded by HEXB or HEXD or HEXA.
- H2O + keratan sulfate I, degradation product 23 => galactose + keratan sulfate I, degradation product 24 in the lysosome. HMR_7404 (EC 3.1.6.4, 3.2.1.18, 3.2.1.23, 3.4.16.5), encoded by CTSA and GALNS and GLB1 and NEU1.
- H2O + keratan sulfate I, degradation product 24 => H+ + keratan sulfate I, degradation product 25 + sulfate in the lysosome. HMR_7405 (EC 3.1.6.14), encoded by GNS.
- H2O + keratan sulfate I, degradation product 25 => keratan sulfate I, degradation product 26 + N-acetylglucosamine in the lysosome. HMR_7406 (EC 3.2.1.52), encoded by HEXB or HEXD or HEXA.
- H2O + keratan sulfate I, degradation product 26 => galactose + keratan sulfate I, degradation product 27 in the lysosome. HMR_7408 (EC 3.1.6.4, 3.2.1.18, 3.2.1.23, 3.4.16.5), encoded by CTSA and GALNS and GLB1 and NEU1.
- H2O + keratan sulfate I, degradation product 27 => H+ + keratan sulfate I, degradation product 28 + sulfate in the lysosome. HMR_7409 (EC 3.1.6.14), encoded by GNS.
- H2O + keratan sulfate I, degradation product 28 => keratan sulfate I, degradation product 29 + N-acetylglucosamine in the lysosome. HMR_7410 (EC 3.2.1.52), encoded by HEXB or HEXD or HEXA.
- H2O + keratan sulfate I, degradation product 29 => galactose + keratan sulfate I, degradation product 30 in the lysosome. HMR_7412 (EC 3.1.6.4, 3.2.1.18, 3.2.1.23, 3.4.16.5), encoded by CTSA and GALNS and GLB1 and NEU1.
- H2O + keratan sulfate I, degradation product 30 => H+ + keratan sulfate I, degradation product 31 + sulfate in the lysosome. HMR_7413 (EC 3.1.6.14), encoded by GNS.
- H2O + keratan sulfate I, degradation product 31 => keratan sulfate I, degradation product 32 + N-acetylglucosamine in the lysosome. HMR_7414 (EC 3.2.1.52), encoded by HEXB or HEXD or HEXA.
- H2O + keratan sulfate I, degradation product 32 => galactose + keratan sulfate I, degradation product 33 in the lysosome. HMR_7416 (EC 3.1.6.4, 3.2.1.18, 3.2.1.23, 3.4.16.5), encoded by CTSA and GALNS and GLB1 and NEU1.
- H2O + keratan sulfate I, degradation product 33 => H+ + keratan sulfate I, degradation product 34 + sulfate in the lysosome. HMR_7417 (EC 3.1.6.14), encoded by GNS.
- H2O + keratan sulfate I, degradation product 34 => keratan sulfate I, degradation product 35 + N-acetylglucosamine in the lysosome. HMR_7419 (EC 3.2.1.52), encoded by HEXB or HEXD or HEXA.
- H2O + keratan sulfate I, degradation product 35 => galactose + keratan sulfate I, degradation product 36 in the lysosome. HMR_7420 (EC 3.1.6.4, 3.2.1.18, 3.2.1.23, 3.4.16.5), encoded by CTSA and GALNS and GLB1 and NEU1.
- H2O + keratan sulfate I, degradation product 36 => H+ + keratan sulfate I, degradation product 37 + sulfate in the lysosome. HMR_7421 (EC 3.1.6.14), encoded by GNS.
- H2O + keratan sulfate I, degradation product 37 => keratan sulfate I, degradation product 38 + N-acetylglucosamine in the lysosome. HMR_7422 (EC 3.2.1.52), encoded by HEXB or HEXD or HEXA.
- H2O + keratan sulfate I, degradation product 38 => galactose + keratan sulfate I, degradation product 39 in the lysosome. HMR_7424 (EC 3.1.6.4, 3.2.1.18, 3.2.1.23, 3.4.16.5), encoded by CTSA and GALNS and GLB1 and NEU1.
- H2O + keratan sulfate I, degradation product 39 => keratan sulfate I, degradation product 40 + N-acetylglucosamine in the lysosome. HMR_7425 (EC 3.2.1.52), encoded by HEXB or HEXD or HEXA.
- H2O + keratan sulfate I, degradation product 40 => galactose + keratan sulfate I, degradation product 41 in the lysosome. HMR_7426 (EC 3.1.6.4, 3.2.1.18, 3.2.1.23, 3.4.16.5), encoded by CTSA and GALNS and GLB1 and NEU1.
- H2O + keratan sulfate I, degradation product 41 => (alpha-D-mannosyl)2-beta-D-mannosyl-N-acetylglucosamine + N-acetylglucosamine in the lysosome. HMR_7427 (EC 3.2.1.52), encoded by HEXB or HEXD or HEXA.
- 2 H2O + keratan sulfate I, degradation product 36 => H+ + keratan sulfate I, degradation product 38 + N-acetylglucosamine + sulfate in the lysosome. HMR_7423 (EC 3.2.1.52), encoded by HEXB or HEXD or HEXA.
- 2 H2O + keratan sulfate I, degradation product 33 => H+ + keratan sulfate I, degradation product 35 + N-acetylglucosamine + sulfate in the lysosome. HMR_7418 (EC 3.2.1.52), encoded by HEXB or HEXD or HEXA.
- 2 H2O + keratan sulfate I, degradation product 30 => H+ + keratan sulfate I, degradation product 32 + N-acetylglucosamine + sulfate in the lysosome. HMR_7415 (EC 3.2.1.52), encoded by HEXB or HEXD or HEXA.
- 2 H2O + keratan sulfate I, degradation product 27 => H+ + keratan sulfate I, degradation product 29 + N-acetylglucosamine + sulfate in the lysosome. HMR_7411 (EC 3.2.1.52), encoded by HEXB or HEXD or HEXA.
- 2 H2O + keratan sulfate I, degradation product 24 => H+ + keratan sulfate I, degradation product 26 + N-acetylglucosamine + sulfate in the lysosome. HMR_7407 (EC 3.2.1.52), encoded by HEXB or HEXD or HEXA.
- 2 H2O + keratan sulfate I, degradation product 21 => H+ + keratan sulfate I, degradation product 23 + N-acetylglucosamine + sulfate in the lysosome. HMR_7403 (EC 3.2.1.52), encoded by HEXB or HEXD or HEXA.
- 2 H2O + keratan sulfate I, degradation product 18 => H+ + keratan sulfate I, degradation product 20 + N-acetylglucosamine + sulfate in the lysosome. HMR_7398 (EC 3.2.1.52), encoded by HEXB or HEXD or HEXA.
- 2 H2O + keratan sulfate I, degradation product 15 => H+ + keratan sulfate I, degradation product 17 + N-acetylglucosamine + sulfate in the lysosome. HMR_7395 (EC 3.2.1.52), encoded by HEXB or HEXD or HEXA.
- 2 H2O + keratan sulfate I, degradation product 12 => H+ + keratan sulfate I, degradation product 14 + N-acetylglucosamine + sulfate in the lysosome. HMR_7391 (EC 3.2.1.52), encoded by HEXB or HEXD or HEXA.
- 2 H2O + keratan sulfate I, degradation product 9 => H+ + keratan sulfate I, degradation product 11 + N-acetylglucosamine + sulfate in the lysosome. HMR_7387 (EC 3.2.1.52), encoded by HEXB or HEXD or HEXA.
- 3 H2O + keratan sulfate I, degradation product 6 => H+ + keratan sulfate I, degradation product 8 + 2 N-acetylglucosamine + sulfate in the lysosome. HMR_7382 (EC 3.2.1.52), encoded by HEXB or HEXD or HEXA.
- H2O + keratan sulfate II (core 2-linked) => keratan sulfate II (core 2-linked), degradation product 1 + N-acetylneuraminate in the lysosome. HMR_7455 (EC 3.1.6.4, 3.2.1.18, 3.2.1.23, 3.4.16.5), encoded by CTSA and GALNS and GLB1 and NEU1.
- H2O + keratan sulfate II (core 2-linked), degradation product 1 => H+ + keratan sulfate II (core 2-linked), degradation product 2 + sulfate in the lysosome. HMR_7456 (EC 3.1.6.4, 3.2.1.18, 3.2.1.23, 3.4.16.5), encoded by CTSA and GALNS and GLB1 and NEU1.
- 2 H2O + keratan sulfate II (core 2-linked), degradation product 2 => 2 galactose + keratan sulfate II (core 2-linked), degradation product 3 in the lysosome. HMR_7457 (EC 3.1.6.4, 3.2.1.18, 3.2.1.23, 3.4.16.5), encoded by CTSA and GALNS and GLB1 and NEU1.
- H2O + keratan sulfate II (core 2-linked), degradation product 3 => H+ + keratan sulfate II (core 2-linked), degradation product 4 + sulfate in the lysosome. HMR_7458 (EC 3.1.6.14), encoded by GNS.
- H2O + keratan sulfate II (core 2-linked), degradation product 4 => keratan sulfate II (core 2-linked), degradation product 5 + N-acetylglucosamine in the lysosome. HMR_7460 (EC 3.2.1.52), encoded by HEXB or HEXD or HEXA.
- H2O + keratan sulfate II (core 2-linked), degradation product 5 => galactose + keratan sulfate II (core 2-linked), degradation product 6 in the lysosome. HMR_7461 (EC 3.1.6.4, 3.2.1.18, 3.2.1.23, 3.4.16.5), encoded by CTSA and GALNS and GLB1 and NEU1.
- 2 H2O + keratan sulfate II (core 2-linked), degradation product 6 => H+ + keratan sulfate II (core 2-linked), degradation product 8 + N-acetylglucosamine + sulfate in the lysosome. HMR_7462 (EC 3.2.1.52), encoded by HEXB or HEXD or HEXA.
- H2O + keratan sulfate II (core 2-linked), degradation product 8 => galactose + keratan sulfate II (core 2-linked), degradation product 9 in the lysosome. HMR_7465 (EC 3.1.6.4, 3.2.1.18, 3.2.1.23, 3.4.16.5), encoded by CTSA and GALNS and GLB1 and NEU1.
- H2O + keratan sulfate II (core 2-linked), degradation product 9 => F1alpha + N-acetylglucosamine in the lysosome. HMR_7466 (EC 3.2.1.52), encoded by HEXB or HEXD or HEXA.
- F1alpha + H2O => core 6 + galactose in the lysosome. HMR_7467 (EC 3.1.6.4, 3.2.1.18, 3.2.1.23, 3.4.16.5), encoded by CTSA and GALNS and GLB1 and NEU1.
- core 6 + H2O => N-acetylglucosamine + Tn-antigen in the lysosome. HMR_7468, no gene assigned.
- H+ + Tn-antigen + UDP => [protein]-L-serine + UDP-N-acetyl-D-galactosamine in the lysosome. Alpha-N-Acetylgalactosaminidase (EC 3.2.1.49), encoded by NAGA.
- H+ + Tn-antigen + UDP => UDP-N-acetyl-D-galactosamine + Protein-Linked Serine Or Threonine Residue (O-Glycosylation Site) in the lysosome. N-Acetylgalactosaminidase, Alpha- (EC 3.2.1.49), encoded by NAGA. PMID 2174888, 2551294.
- H2O + keratan sulfate II (core 2-linked), degradation product 6 => H+ + keratan sulfate II (core 2-linked), degradation product 7 + sulfate in the lysosome. HMR_7463 (EC 3.1.6.14), encoded by GNS.
- H2O + keratan sulfate II (core 2-linked), degradation product 7 => keratan sulfate II (core 2-linked), degradation product 8 + N-acetylglucosamine in the lysosome. HMR_7464 (EC 3.2.1.52), encoded by HEXB or HEXD or HEXA.
- 2 H2O + keratan sulfate II (core 2-linked), degradation product 3 => H+ + keratan sulfate II (core 2-linked), degradation product 5 + N-acetylglucosamine + sulfate in the lysosome. HMR_7459 (EC 3.2.1.52), encoded by HEXB or HEXD or HEXA.
- H2O + keratan sulfate II (core 4-linked) => keratan sulfate II (core 4-linked), degradation product 1 + N-acetylneuraminate in the lysosome. HMR_7484 (EC 3.1.6.4, 3.2.1.18, 3.2.1.23, 3.4.16.5), encoded by CTSA and GALNS and GLB1 and NEU1.
- H2O + keratan sulfate II (core 4-linked), degradation product 1 => H+ + keratan sulfate II (core 4-linked), degradation product 2 + sulfate in the lysosome. HMR_7485 (EC 3.1.6.4, 3.2.1.18, 3.2.1.23, 3.4.16.5), encoded by CTSA and GALNS and GLB1 and NEU1.
- 2 H2O + keratan sulfate II (core 4-linked), degradation product 2 => 2 galactose + keratan sulfate II (core 4-linked), degradation product 3 in the lysosome. HMR_7486 (EC 3.1.6.4, 3.2.1.18, 3.2.1.23, 3.4.16.5), encoded by CTSA and GALNS and GLB1 and NEU1.
- H2O + keratan sulfate II (core 4-linked), degradation product 3 => H+ + keratan sulfate II (core 4-linked), degradation product 4 + sulfate in the lysosome. HMR_7487 (EC 3.1.6.14), encoded by GNS.
- 2 H2O + keratan sulfate II (core 4-linked), degradation product 4 => keratan sulfate II (core 2-linked), degradation product 5 + 2 N-acetylglucosamine in the lysosome. HMR_7489 (EC 3.2.1.52), encoded by HEXB or HEXD or HEXA.
- 3 H2O + keratan sulfate II (core 4-linked), degradation product 3 => H+ + keratan sulfate II (core 2-linked), degradation product 5 + 2 N-acetylglucosamine + sulfate in the lysosome. HMR_7488 (EC 3.2.1.52), encoded by HEXB or HEXD or HEXA.

Genes: FUCA2, FUCA1, AGA, ENGASE, CTSA, GALNS, GLB1, NEU1, GNS, HEXB, HEXD, HEXA, NAGA